Pyrimidine metabolism - Helicobacter pylori Sat464
KEGG pathway hpt00240
Organism: Helicobacter pylori Sat464 (Prokaryotes > Bacteria > Campylobacterota > Helicobacter)
Derived from the reference map by orthology, which does not show that the pathway is active here.
Class: Metabolism > Nucleotide metabolism

[Pyrimidine deoxyribonucleotide biosynthesis, UDP => dTTP (module M00938, complete in this genome)]
1) UDP => dUDP. dUDP + Thioredoxin disulfide + H2O <=> Thioredoxin + UDP (R02018, EC 1.17.4.1). Catalysed by ribonucleoside-diphosphate reductase alpha chain: HPSAT_03400; ribonucleoside-diphosphate reductase beta chain: nrdF (HPSAT_05205).
2) dUDP <=> dUTP. ATP + dUDP <=> ADP + dUTP (R02331, EC 2.7.4.6). Catalysed by nucleoside-diphosphate kinase: ndk (HPSAT_00975).
3) dUTP => dUMP. dUTP + H2O <=> dUMP + Diphosphate (R02100, EC 3.6.1.23). Catalysed by dUTP diphosphatase: dut (HPSAT_02405).
4) dUMP => dTMP. 5,10-Methylenetetrahydrofolate + dUMP + NADPH + H+ <=> Tetrahydrofolate + dTMP + NADP+ (R06613, EC 2.1.1.148). Catalysed by thymidylate synthase (FAD): thyX (HPSAT_07370).
5) dTMP => dTDP. ATP + dTMP <=> ADP + dTDP (R02094, EC 2.7.4.9). Catalysed by dTMP kinase: tmk (HPSAT_07090).
6) dTDP <=> dTTP. ATP + dTDP <=> ADP + dTTP (R02093, EC 2.7.4.6). Catalysed by nucleoside-diphosphate kinase: ndk.

[Pyrimidine ribonucleotide biosynthesis, UMP => UDP/UTP,CDP/CTP (module M00052, complete in this genome)]
1) UMP <=> UDP. ATP + UMP <=> ADP + UDP (R00158, EC 2.7.4.22). Catalysed by uridylate kinase: pyrH (HPSAT_02895).
2) UDP <=> UTP. ATP + UDP <=> ADP + UTP (R00156, EC 2.7.4.6). Catalysed by nucleoside-diphosphate kinase: ndk.
3) UTP => CTP. ATP + UTP + Ammonia <=> ADP + Orthophosphate + CTP (R00571, EC 6.3.4.2). Catalysed by CTP synthase: pyrG (HPSAT_01730). Alternatively: ATP + UTP + L-Glutamine + H2O <=> ADP + Orthophosphate + CTP + L-Glutamate (R00573, EC 6.3.4.2). Catalysed by CTP synthase: pyrG.
4) CTP <=> CDP. ATP + CDP <=> ADP + CTP (R00570, EC 2.7.4.6). Catalysed by nucleoside-diphosphate kinase: ndk.

[Deoxyribonucleotide biosynthesis, ADP/GDP/CDP/UDP => dATP/dGTP/dCTP/dUTP (module M00053, complete in this genome)]
1) ADP => dADP. dADP + Thioredoxin disulfide + H2O <=> Thioredoxin + ADP (R02017, EC 1.17.4.1). Catalysed by ribonucleoside-diphosphate reductase alpha chain: HPSAT_03400; ribonucleoside-diphosphate reductase beta chain: nrdF.
2) dADP => dATP. ATP + dADP <=> ADP + dATP (R01137, EC 2.7.4.6). Catalysed by nucleoside-diphosphate kinase: ndk.
3) New starting compound: GDP => dGDP. dGDP + Thioredoxin disulfide + H2O <=> GDP + Thioredoxin (R02019, EC 1.17.4.1). Catalysed by ribonucleoside-diphosphate reductase alpha chain: HPSAT_03400; ribonucleoside-diphosphate reductase beta chain: nrdF.
4) dGDP => dGTP. ATP + dGDP <=> ADP + dGTP (R01857, EC 2.7.4.6). Catalysed by nucleoside-diphosphate kinase: ndk.
5) New starting compound: CDP => dCDP. dCDP + Thioredoxin disulfide + H2O <=> Thioredoxin + CDP (R02024, EC 1.17.4.1). Catalysed by ribonucleoside-diphosphate reductase alpha chain: HPSAT_03400; ribonucleoside-diphosphate reductase beta chain: nrdF.
6) dCDP <=> dCTP. ATP + dCDP <=> ADP + dCTP (R02326, EC 2.7.4.6). Catalysed by nucleoside-diphosphate kinase: ndk.
7) New starting compound: UDP => dUDP. Reaction R02018 (HPSAT_03400, nrdF), as in step 1 of module M00938.
8) dUDP <=> dUTP. Reaction R02331 (ndk), as in step 2 of module M00938.

[De novo pyrimidine biosynthesis, glutamine (+ PRPP) => UMP (module M00051, partly present)]
1) L-Glutamine => Carbamoyl phosphate. 2 ATP + L-Glutamine + HCO3- + H2O <=> 2 ADP + Orthophosphate + L-Glutamate + Carbamoyl phosphate (R00575, EC 6.3.5.5). Catalysed by carbamoyl-phosphate synthase large subunit: carB (HPSAT_04495); carbamoyl-phosphate synthase small subunit: HPSAT_05965.
2) Carbamoyl phosphate => N-Carbamoyl-L-aspartate. Carbamoyl phosphate + L-Aspartate <=> Orthophosphate + N-Carbamoyl-L-aspartate (R01397, EC 2.1.3.2). Catalysed by aspartate carbamoyltransferase catalytic subunit: pyrB (HPSAT_01820).
3) N-Carbamoyl-L-aspartate <=> (S)-Dihydroorotate. (S)-Dihydroorotate + H2O <=> N-Carbamoyl-L-aspartate (R01993, EC 3.5.2.3). Catalysed by dihydroorotase: HPSAT_03900, HPSAT_01330.
4) (S)-Dihydroorotate <=> Orotate. (S)-Dihydroorotate + Quinone <=> Orotate + Hydroquinone (R01868, EC 1.3.5.2). Catalysed by dihydroorotate dehydrogenase: HPSAT_02185.
5) Orotate + 5-Phospho-alpha-D-ribose 1-diphosphate <=> Orotidine 5'-phosphate. Orotidine 5'-phosphate + Diphosphate <=> Orotate + 5-Phospho-alpha-D-ribose 1-diphosphate (R01870, EC 2.4.2.10). Catalysed by orotate phosphoribosyltransferase: pyrE (HPSAT_06070).
6) Orotidine 5'-phosphate => UMP. Orotidine 5'-phosphate <=> UMP + CO2 (R00965, EC 4.1.1.23). Catalysed by orotidine-5'-phosphate decarboxylase: HPSAT_00025.

[Further reactions]
* 3-Oxopropanoate => 3-Hydroxypropanoate. 3-Hydroxypropanoate + NADP+ <=> 3-Oxopropanoate + NADPH + H+ (R09289, EC 1.1.1.-). Catalysed by 3-hydroxy acid dehydrogenase / malonic semialdehyde reductase: HPSAT_05240.
* UMP => Uridine. UMP + H2O <=> Uridine + Orthophosphate (R00963, EC 3.1.3.5). Catalysed by 5'/3'-nucleotidase: surE (HPSAT_04550).
* dUMP => dUDP. ATP + dUMP <=> ADP + dUDP (R02098, EC 2.7.4.9). Catalysed by dTMP kinase: tmk.
* dUMP => Deoxyuridine. dUMP + H2O <=> Deoxyuridine + Orthophosphate (R02102, EC 3.1.3.5). Catalysed by 5'/3'-nucleotidase: surE.
* dTMP => Thymidine. dTMP + H2O <=> Thymidine + Orthophosphate (R01569, EC 3.1.3.5). Catalysed by 5'/3'-nucleotidase: surE.
* dTTP => dTMP. dTTP + H2O <=> dTMP + Diphosphate (R11323, EC 3.6.1.-). Catalysed by nucleoside triphosphate pyrophosphatase: HPSAT_05980.
* UTP => UMP. UTP + H2O <=> UMP + Diphosphate (R00662, EC 3.6.1.-). Catalysed by nucleoside triphosphate pyrophosphatase: HPSAT_05980.
* CTP => CMP. CTP + H2O <=> CMP + Diphosphate (R00515, EC 3.6.1.-). Catalysed by nucleoside triphosphate pyrophosphatase: HPSAT_05980.
* CMP => Cytidine. CMP + H2O <=> Cytidine + Orthophosphate (R00511, EC 3.1.3.5). Catalysed by 5'/3'-nucleotidase: surE.
* dCMP => Deoxycytidine. dCMP + H2O <=> Deoxycytidine + Orthophosphate (R01664, EC 3.1.3.5). Catalysed by 5'/3'-nucleotidase: surE.
* 2'-Deoxy-5-hydroxymethylcytidine-5'-diphosphate => 2'-Deoxy-5-hydroxymethylcytidine-5'-triphosphate. 2'-Deoxy-5-hydroxymethylcytidine-5'-diphosphate + ATP <=> 2'-Deoxy-5-hydroxymethylcytidine-5'-triphosphate + ADP (R00139, EC 2.7.4.6). Catalysed by nucleoside-diphosphate kinase: ndk.
* dCTP => dUTP. dCTP + H2O <=> dUTP + Ammonia (R02325, EC 3.5.4.13). Catalysed by dCTP deaminase: dcd (HPSAT_05165).
* 2',3'-Cyclic UMP => 3'-UMP. 2',3'-Cyclic UMP + H2O <=> 3'-UMP (R03538, EC 3.1.4.16). Catalysed by 2',3'-cyclic-nucleotide 2'-phosphodiesterase / 3'-nucleotidase: HPSAT_00490.
* 3'-UMP => Uridine. 3'-UMP + H2O <=> Uridine + Orthophosphate (R01877, EC 3.1.3.6). Catalysed by 2',3'-cyclic-nucleotide 2'-phosphodiesterase / 3'-nucleotidase: HPSAT_00490; 5'/3'-nucleotidase: surE.
* 2',3'-Cyclic CMP => 3'-CMP. 2',3'-Cyclic CMP + H2O <=> 3'-CMP (R03929, EC 3.1.4.16). Catalysed by 2',3'-cyclic-nucleotide 2'-phosphodiesterase / 3'-nucleotidase: HPSAT_00490.
* 3'-CMP => Cytidine. 3'-CMP + H2O <=> Cytidine + Orthophosphate (R02370, EC 3.1.3.6). Catalysed by 2',3'-cyclic-nucleotide 2'-phosphodiesterase / 3'-nucleotidase: HPSAT_00490; 5'/3'-nucleotidase: surE.

[Modules complete in this genome]
* Pyrimidine ribonucleotide biosynthesis, UMP => UDP/UTP,CDP/CTP (M00052)
* Deoxyribonucleotide biosynthesis, ADP/GDP/CDP/UDP => dATP/dGTP/dCTP/dUTP (M00053)
* Pyrimidine deoxyribonucleotide biosynthesis, UDP => dTTP (M00938)
